ecModel_batch (SysBioChalmers/EnzymeConstrained_humanModels): Ascorbate and aldarate metabolism
Organism: Homo sapiens
9 reactions and 7 genes.

1. HMR_6396
   dehydroascorbic acid + H+ + NADPH => ascorbate + NADP+  (cytosol)
   Genes: GLRX2 or GLRX

2. (arm) (arm_HMR_8349)
   D-glucurono-6,3-lactone + 2 H2O + NAD+ => pmet_HMR_8349  (cytosol)
   Genes: ALDH3A2 or ALDH2 or ALDH1B1 or ALDH9A1 or ALDH7A1

3. (No1) (HMR_8349No1)
   7.9365e-05 prot_P51648 [extracellular] + pmet_HMR_8349 [cytosol] => D-glucarate [cytosol] + 3 H+ [cytosol] + NADH [cytosol]
   Genes: ALDH3A2

4. (No2) (HMR_8349No2)
   7.9365e-05 prot_P05091 [extracellular] + pmet_HMR_8349 [cytosol] => D-glucarate [cytosol] + 3 H+ [cytosol] + NADH [cytosol]
   Genes: ALDH2

5. (No3) (HMR_8349No3)
   7.9365e-05 prot_P30837 [extracellular] + pmet_HMR_8349 [cytosol] => D-glucarate [cytosol] + 3 H+ [cytosol] + NADH [cytosol]
   Genes: ALDH1B1

6. (No4) (HMR_8349No4)
   7.9365e-05 prot_P49189 [extracellular] + pmet_HMR_8349 [cytosol] => D-glucarate [cytosol] + 3 H+ [cytosol] + NADH [cytosol]
   Genes: ALDH9A1

7. (No5) (HMR_8349No5)
   7.9365e-05 prot_P49419 [extracellular] + pmet_HMR_8349 [cytosol] => D-glucarate [cytosol] + 3 H+ [cytosol] + NADH [cytosol]
   Genes: ALDH7A1

8. HMR_8345
   D-glucurono-6,3-lactone + H2O => glucuronate + H+  (endoplasmic reticulum)

9. (reversible) (HMR_8345_REV)
   glucuronate + H+ => D-glucurono-6,3-lactone + H2O  (endoplasmic reticulum)